Oxidative Phosphorylation in Delftia acidovorans SPH 1
Subsystem of EMBL GEMs Delftia acidovorans SPH 1, a genome-scale metabolic model of Delftia acidovorans SPH 1. It holds 27 reactions and 44 genes.
The model file names no subsystems; reactions are grouped by the subsystem or pathway that their identifiers have in BiGG, VMH, KEGG or MetaCyc, so a group may be only a fragment of its pathway.

1. Cytochrome oxidase bd (ubiquinol-8: 2 protons) (CYTBD)
   2 H+ [cytosol] + 0.5 O2 [cytosol] + Ubiquinol-8 [cytosol] → H2O [cytosol] + Ubiquinone-8 [cytosol] + 2 H+ [extracellular space]
   Genes: WP_012204317.1 and WP_012204318.1

2. Cytochrome oxidase bd (ubiquinol-8: 2 protons) (periplasm) (CYTBDpp)
   2 H+ [cytosol] + 0.5 O2 [cytosol] + Ubiquinol-8 [cytosol] → H2O [cytosol] + Ubiquinone-8 [cytosol] + 2 H+ [periplasm]
   Genes: WP_012204317.1 and WP_012204318.1

3. Cytochrome oxidase bo3 (ubiquinol-8: 2.5 protons) (CYTBO3)
   2.5 H+ [cytosol] + 0.5 O2 [cytosol] + Ubiquinol-8 [cytosol] → H2O [cytosol] + Ubiquinone-8 [cytosol] + 2.5 H+ [extracellular space]
   Genes: WP_012205882.1 and WP_012205884.1 and WP_012205885.1 and WP_013802159.1

4. Cytochrome oxidase bo3 (ubiquinol-8: 4 protons) (periplasm) (CYTBO3_4pp)
   4 H+ [cytosol] + 0.5 O2 [cytosol] + Ubiquinol-8 [cytosol] → H2O [cytosol] + Ubiquinone-8 [cytosol] + 4 H+ [periplasm]
   Genes: WP_012205882.1 and WP_012205884.1 and WP_012205885.1 and WP_013802159.1

5. Glucose dehydrogenase (ubiquinone-8 as acceptor) (periplasm) (GLCDpp)
   Ubiquinone-8 [cytosol] + D-Glucose [periplasm] + H2O [periplasm] → Ubiquinol-8 [cytosol] + D-Gluconate [periplasm] + H+ [periplasm]
   Genes: WP_012202281.1 or WP_012206299.1

6. D-lactate dehydrogenase (LDH_D2)
   D-Lactate + Ubiquinone-8 → Pyruvate + Ubiquinol-8  (cytosol)
   Genes: WP_012205185.1

7. L-Lactate dehydrogenase (ubiquinone) (L_LACD2), EC 1.1.2.3
   L-Lactate + Ubiquinone-8 → Pyruvate + Ubiquinol-8  (cytosol)
   Genes: WP_012203314.1 or WP_012205184.1

8. NADH dehydrogenase (ubiquinone-8 ) (NADH5)
   H+ + Nicotinamide adenine dinucleotide - reduced + Ubiquinone-8 → Nicotinamide adenine dinucleotide + Ubiquinol-8  (cytosol)
   Genes: WP_012206834.1

9. NADPH Quinone Reductase (Ubiquinone-8) (NADPHQR2)
   H+ + Nicotinamide adenine dinucleotide phosphate - reduced + Ubiquinone-8 → Nicotinamide adenine dinucleotide phosphate + Ubiquinol-8  (cytosol)
   Genes: WP_012207186.1 or WP_012207424.1

10. NAD transhydrogenase (NADTRHD), EC 1.6.1.3
   Nicotinamide adenine dinucleotide + Nicotinamide adenine dinucleotide phosphate - reduced → Nicotinamide adenine dinucleotide - reduced + Nicotinamide adenine dinucleotide phosphate  (cytosol)
   Genes: WP_012202275.1 and WP_012202277.1

11. Nitrate reductase (Ubiquinol-8) (NO3R1)
   2 H+ [cytosol] + Nitrate [cytosol] + Ubiquinol-8 [cytosol] → H2O [cytosol] + Nitrite [cytosol] + Ubiquinone-8 [cytosol] + 2 H+ [extracellular space]
   Genes: WP_012203040.1 and WP_012203041.1 and WP_012203042.1 and WP_012203043.1

12. Nitrite Reductase (NADH) (NTRIR2x), EC 1.7.1.4
   5 H+ + 3 Nicotinamide adenine dinucleotide - reduced + Nitrite → 2 H2O + 3 Nicotinamide adenine dinucleotide + Ammonium  (cytosol)
   Genes: WP_012203928.1 and WP_012203929.1

13. Nitrate reductase (Ubiquinol-8) (periplasm) (NO3R1pp)
   2 H+ [cytosol] + Nitrate [cytosol] + Ubiquinol-8 [cytosol] → H2O [cytosol] + Nitrite [cytosol] + Ubiquinone-8 [cytosol] + 2 H+ [periplasm]
   Genes: WP_012203040.1 and WP_012203041.1 and WP_012203042.1 and WP_012203043.1

14. QRr
   H+ + Nicotinamide adenine dinucleotide phosphate - reduced + Ubiquinone → Nicotinamide adenine dinucleotide phosphate + Ubiquinol  (cytosol)
   Genes: WP_012206982.1

15. NAD(P) transhydrogenase (THD2), EC 1.6.1.1
   Nicotinamide adenine dinucleotide - reduced [cytosol] + Nicotinamide adenine dinucleotide phosphate [cytosol] + 2 H+ [extracellular space] → 2 H+ [cytosol] + Nicotinamide adenine dinucleotide [cytosol] + Nicotinamide adenine dinucleotide phosphate - reduced [cytosol]
   Genes: WP_012202275.1 and WP_012202277.1

16. NAD(P) transhydrogenase (periplasm) (THD2pp), EC 1.6.1.1
   Nicotinamide adenine dinucleotide - reduced [cytosol] + Nicotinamide adenine dinucleotide phosphate [cytosol] + 2 H+ [periplasm] → 2 H+ [cytosol] + Nicotinamide adenine dinucleotide [cytosol] + Nicotinamide adenine dinucleotide phosphate - reduced [cytosol]
   Genes: WP_012202275.1 and WP_012202277.1

17. Thioredoxin reductase (NADPH) (TRDR), EC 1.8.1.9
   H+ + Nicotinamide adenine dinucleotide phosphate - reduced + Oxidized thioredoxin → Nicotinamide adenine dinucleotide phosphate + Reduced thioredoxin  (cytosol)
   Genes: WP_012203184.1 or WP_012204831.1 or WP_012206341.1 or WP_012206457.1 or WP_012206870.1 or WP_034396780.1 or (WP_012202925.1 and WP_034396780.1) or (WP_012206043.1 and WP_034396780.1) or (WP_012206704.1 and WP_034396780.1)

18. CYO1b
   0.5 O2 + 2 Ferrocytochrome c C42H53FeN8O6S2 → H2O + 2 Ferricytochrome c  (cytosol)
   Genes: (WP_012203603.1 and WP_012203607.1 and WP_013803985.1 and WP_043780962.1) or (WP_012204623.1 and WP_012204624.1 and WP_012204625.1 and WP_012204626.1)

19. CYO1 KT (CYO1_KT)
   2 H+ [cytosol] + Ubiquinol-8 [cytosol] + 2 Ferricytochrome c [cytosol] → Ubiquinone-8 [cytosol] + 2 H+ [periplasm] + 2 Ferrocytochrome c C42H53FeN8O6S2 [cytosol]
   Genes: WP_012207299.1 and WP_012207300.1 and WP_012207301.1

20. Cytochrome oxidase bd (menaquinol-8: 2 protons) (periplasm) (CYTBD2pp)
   2 H+ [cytosol] + Menaquinol 8 [cytosol] + 0.5 O2 [cytosol] → H2O [cytosol] + Menaquinone 8 [cytosol] + 2 H+ [periplasm]
   Genes: WP_012204317.1 and WP_012204318.1

21. L-Lactate dehydrogenase (menaquinone) (L_LACD3), EC 1.1.2.3
   L-Lactate + Menaquinone 8 → Menaquinol 8 + Pyruvate  (cytosol)
   Genes: WP_012203314.1 or WP_012205184.1

22. Nitrate reductase (Menaquinol-8) (NO3R2)
   2 H+ [cytosol] + Menaquinol 8 [cytosol] + Nitrate [cytosol] → H2O [cytosol] + Menaquinone 8 [cytosol] + Nitrite [cytosol] + 2 H+ [extracellular space]
   Genes: WP_012203040.1 and WP_012203041.1 and WP_012203042.1 and WP_012203043.1

23. NADH dehydrogenase (menaquinone-8 & 0 protons) (NADH10)
   H+ + Menaquinone 8 + Nicotinamide adenine dinucleotide - reduced → Menaquinol 8 + Nicotinamide adenine dinucleotide  (cytosol)
   Genes: WP_012206834.1 or WP_043782104.1

24. Nitrate reductase (Menaquinol-8) (periplasm) (NO3R2pp)
   2 H+ [cytosol] + Menaquinol 8 [cytosol] + Nitrate [cytosol] → H2O [cytosol] + Menaquinone 8 [cytosol] + Nitrite [cytosol] + 2 H+ [periplasm]
   Genes: WP_012203040.1 and WP_012203041.1 and WP_012203042.1 and WP_012203043.1

25. NADPH Quinone Reductase (Menaquinone-8) (NADPHQR3)
   H+ + Menaquinone 8 + Nicotinamide adenine dinucleotide phosphate - reduced → Menaquinol 8 + Nicotinamide adenine dinucleotide phosphate  (cytosol)
   Genes: WP_043782104.1

26. NADH dehydrogenase (demethylmenaquinone-8 & 0 protons) (NADH9)
   2-Demethylmenaquinone 8 + H+ + Nicotinamide adenine dinucleotide - reduced → 2-Demethylmenaquinol 8 + Nicotinamide adenine dinucleotide  (cytosol)
   Genes: WP_012206834.1

27. Trimethylamine N-oxide reductase (demethylmenaquinol 8) (TMAOR2e)
   2-Demethylmenaquinol 8 [cytosol] + H+ [extracellular space] + Trimethylamine N-oxide [extracellular space] → 2-Demethylmenaquinone 8 [cytosol] + H2O [extracellular space] + Trimethylamine [extracellular space]